AGORA2 Escherichia coli P0305260 3, a genome-scale metabolic model of Escherichia coli P0305260 3: subsystems with one or two reactions

- 3-hydroxypropanoyl-CoA(4-) ⇌ H2O + acryloyl-CoA(4-) in the cytosol. 3-Hydroxypropionyl-CoA hydro-lyase, encoded by ECP03052603_RS20845 or ECP03052603_RS12980.
Subsystem: Carbon fixation pathways in prokaryotes

- CoA + 3-Oxoadipyl-CoA → Acetyl-CoA + Succinyl-CoA in the cytosol. 3-oxoadipyl-CoA thiolase (EC 2.3.1.174), no gene assigned.
- 2-Carboxy-2,5-dihydro-5-oxofuran-2-acetate ⇌ 3-Carboxy-cis,cis-muconate + H+ in the cytosol. 2-Carboxy-2,5-dihydro-5-oxofuran-2-acetate lyase (decyclizing) (EC 5.5.1.2), encoded by ECP03052603_RS24105.
Subsystem: Benzoate degradation

- 4-nitrophenyl phosphate(2-) + H2O → H+ + phosphate + 4-Hydroxynitrobenzene, p-Nitrophenol in the cytosol. 4-Nitrophenyl phosphate phosphohydrolase (EC 3.1.3.1, 3.1.3.2, 3.1.3.41), encoded by ECP03052603_RS02335.
- Benzamide + H2O → benzoate + Ammonium in the cytosol. Acylamide aminohydrolase (EC 3.5.1.4), encoded by ECP03052603_RS01180.
Subsystem: Aminobenzoate degradation

- 4-Aminobutanal + H2O + NAD+ → 4-Aminobutanoate + 2 H+ + NADH in the cytosol. Aminobutyraldehyde Dehydrogenase (EC 1.2.1.-, 1.2.1.19, 1.2.1.3), encoded by ECP03052603_RS07915.
- L-aspartate + H+ → beta-alanine + CO2 in the cytosol. Aspartate 1-Decarboxylase (EC 4.1.1.11, 4.1.1.15), encoded by 1116192.3.119.peg.
Subsystem: Beta-alanine metabolism

- Benzamide [extracellular space] ⇌ Benzamide [periplasm]. Benzamide diffusion extracellular to periplasm, no gene assigned.
Subsystem: Transport, extracellular

- H2O + Isochorismate → 2,3-Dihydro-2,3-dihydroxybenzoate + Pyruvate in the cytosol. isochorismatase (EC 3.3.2.1), encoded by ECP03052603_RS03385.
- 2,3-Dihydro-2,3-dihydroxybenzoate + NAD+ ⇌ 2,3-Dihydroxybenzoate + H+ + NADH in the cytosol. 2,3-dihydro-2,3-dihydroxybenzoate dehydrogenase (EC 1.3.1.28), encoded by ECP03052603_RS03390.
Subsystem: Biosynthesis of siderophore group nonribosomal peptides

- dTTP + D-Glucose 1-phosphate + H+ → dTDP-glucose(2-) + Diphosphate in the cytosol. Glucose-1-Phosphate Thymidylyltransferase (EC 2.7.7.24), encoded by ECP03052603_RS02205 or ECP03052603_RS20565.
- dTDP-glucose(2-) → dTDP-4-dehydro-6-deoxy-alpha-D-glucose(2-) + H2O in the cytosol. DTDPglucose 4, 6-Dehydratase (EC 4.2.1.46), encoded by ECP03052603_RS20560.
Subsystem: Nucleotide sugar metabolism

- H2O + Lactulose → D-Fructose + D-Galactose in the cytosol. B-galactosidase (Lactulose), encoded by 1116192.3.423_12.peg.
Subsystem: Heparan sulfate degradation

- L-Glutamyl-tRNA(Glu) + H+ + NADPH → L-Glutamate 1-semialdehyde + NADP+ + tRNA (Glu) in the cytosol. glutamyl-tRNA reductase (EC 1.2.1.70), encoded by ECP03052603_RS06600.
- ATP + L-glutamate + tRNA (Glu) → AMP + L-Glutamyl-tRNA(Glu) + Diphosphate in the cytosol. Glutamyl-tRNA synthetase (EC 6.1.1.17), encoded by ECP03052603_RS13250.
Subsystem: tRNA Charging

- CO2 + H2O ⇌ H+ + Bicarbonate in the cytosol. Carboxylic Acid Dissociation (EC 4.2.1.1), encoded by ECP03052603_RS00575 or ECP03052603_RS02105.
Subsystem: Miscellaneous

- Isopentenyl diphosphate ⇌ Dimethylallyl diphosphate in the cytosol. Isopentenyl-Diphosphate D-Isomerase (EC 5.3.3.2), encoded by ECP03052603_RS15760.
Subsystem: Squalene and cholesterol synthesis

- H2O + Diphosphate → H+ + 2 phosphate in the cytosol. Inorganic Diphosphatase (EC 3.6.1.1), encoded by ECP03052603_RS22945.
Subsystem: Oxidative phosphorylation

- ATP + H2O + Selenide → AMP + phosphate + Selenophosphate in the cytosol. Selenophosphate Synthase (EC 2.7.9.3), encoded by ECP03052603_RS09675.
Subsystem: Selenoamino acid metabolism

- Naphthyl-2-methyl-succinic acid + Succinyl-CoA ⇌ Naphthyl-2-methyl-succinyl-CoA + Succinate in the cytosol. Acetyl-CoA:acetoacetyl-CoA transferase, alpha subunit (EC 2.8.3.8) (EC 2.8.3.-), encoded by (ECP03052603_RS09310 or ECP03052603_RS12295) and (ECP03052603_RS12300 or ECP03052603_RS09310).
Subsystem: Naphthalene degradation